# Metabolic pathways - Thiosulfativibrio zosterae (part 4 of 6)
KEGG pathway tzo01100
Organism: Thiosulfativibrio zosterae (Prokaryotes > Bacteria > other Gammaproteobacteria > Thiosulfativibrio)
The steps and any description are KEGG's general ones. This genome's genes are matched to them by orthology.

Riboflavin biosynthesis, plants and bacteria, GTP => riboflavin/FMN/FAD (module M00125, partly present)
2. 2,5-Diamino-6-(5-phospho-D-ribosylamino)pyrimidin-4(3H)-one <=> 5-Amino-6-(5'-phosphoribosylamino)uracil. 2,5-Diamino-6-(5-phospho-D-ribosylamino)pyrimidin-4(3H)-one + H2O <=> 5-Amino-6-(5'-phosphoribosylamino)uracil + Ammonia (R03459, EC 3.5.4.26). Catalysed by diaminohydroxyphosphoribosylaminopyrimidine deaminase / 5-amino-6-(5-phosphoribosylamino)uracil reductase: THMIRHAT_10230.
3. 5-Amino-6-(5'-phosphoribosylamino)uracil <=> 5-Amino-6-(5'-phospho-D-ribitylamino)uracil. 5-Amino-6-(5'-phospho-D-ribitylamino)uracil + NADP+ <=> 5-Amino-6-(5'-phosphoribosylamino)uracil + NADPH + H+ (R03458, EC 1.1.1.193). Catalysed by diaminohydroxyphosphoribosylaminopyrimidine deaminase / 5-amino-6-(5-phosphoribosylamino)uracil reductase: THMIRHAT_10230.
4. 5-Amino-6-(5'-phospho-D-ribitylamino)uracil <=> 5-Amino-6-(1-D-ribitylamino)uracil. Reaction R07280. No gene is listed for this step.
5. New starting compound: D-Ribulose 5-phosphate <=> L-3,4-Dihydroxybutan-2-one 4-phosphate. D-Ribulose 5-phosphate <=> L-3,4-Dihydroxybutan-2-one 4-phosphate + Formate (R07281, EC 4.1.99.12). Catalysed by 3,4-dihydroxy 2-butanone 4-phosphate synthase / GTP cyclohydrolase II: ribB.
6. 5-Amino-6-(1-D-ribitylamino)uracil + L-3,4-Dihydroxybutan-2-one 4-phosphate <=> 6,7-Dimethyl-8-(D-ribityl)lumazine. 5-Amino-6-(1-D-ribitylamino)uracil + L-3,4-Dihydroxybutan-2-one 4-phosphate <=> 6,7-Dimethyl-8-(D-ribityl)lumazine + 2 H2O + Orthophosphate (R04457, EC 2.5.1.78). Catalysed by 6,7-dimethyl-8-ribityllumazine synthase: ribH (THMIRHAT_10260).
7. 6,7-Dimethyl-8-(D-ribityl)lumazine <=> Riboflavin. 2 6,7-Dimethyl-8-(D-ribityl)lumazine <=> Riboflavin + 5-Amino-6-(1-D-ribitylamino)uracil (R00066, EC 2.5.1.9). Catalysed by riboflavin synthase: THMIRHAT_10240.
8. Riboflavin <=> FMN. ATP + Riboflavin <=> ADP + FMN (R00549, EC 2.7.1.26). Catalysed by riboflavin kinase / FMN adenylyltransferase: THMIRHAT_05730.
9. FMN <=> FAD. ATP + FMN <=> Diphosphate + FAD (R00161, EC 2.7.7.2). Catalysed by riboflavin kinase / FMN adenylyltransferase: THMIRHAT_05730.

Methionine biosynthesis, aspartate => homoserine => methionine (module M00017, partly present)
1. L-Aspartate <=> 4-Phospho-L-aspartate. Reaction R00480 (lysC), as in step 1 of module M00016.
2. 4-Phospho-L-aspartate <=> L-Aspartate 4-semialdehyde. Reaction R02291 (asd), as in step 2 of module M00016.
3. L-Aspartate 4-semialdehyde <=> L-Homoserine. Reaction R01773 (hom), as in step 3 of module M00018. Alternatively: Reaction R01775 (hom), as in step 3 of module M00018.
4. L-Homoserine <=> O-Succinyl-L-homoserine. Succinyl-CoA + L-Homoserine <=> CoA + O-Succinyl-L-homoserine (R01777, EC 2.3.1.46). Catalysed by homoserine O-acetyltransferase/O-succinyltransferase: metX (THMIRHAT_03620).
5. O-Succinyl-L-homoserine <=> L-Cystathionine. Reaction R03260. No gene is listed for this step.
6. From the product of step 3: L-Homoserine <=> O-Phospho-L-homoserine. Reaction R01771 (thrB), as in step 4 of module M00018.
7. O-Phospho-L-homoserine <=> L-Cystathionine. Reaction R13363. No gene is listed for this step.
8. L-Cystathionine <=> L-Homocysteine. L-Cystathionine + H2O <=> L-Homocysteine + Ammonia + Pyruvate (R01286, EC 4.4.1.13). Catalysed by cysteine-S-conjugate beta-lyase: THMIRHAT_21890.
9. L-Homocysteine <=> L-Methionine. 5-Methyltetrahydrofolate + L-Homocysteine <=> Tetrahydrofolate + L-Methionine (R00946, EC 2.1.1.13). Catalysed by 5-methyltetrahydrofolate--homocysteine methyltransferase: metH (THMIRHAT_20660).

De novo pyrimidine biosynthesis, glutamine (+ PRPP) => UMP (module M00051, partly present)
1. L-Glutamine <=> Carbamoyl phosphate. 2 ATP + L-Glutamine + HCO3- + H2O <=> 2 ADP + Orthophosphate + L-Glutamate + Carbamoyl phosphate (R00575, EC 6.3.5.5). Catalysed by carbamoyl-phosphate synthase large subunit: carB (THMIRHAT_16040); carbamoyl-phosphate synthase small subunit: carA (THMIRHAT_16050).
2. Carbamoyl phosphate <=> N-Carbamoyl-L-aspartate. Carbamoyl phosphate + L-Aspartate <=> Orthophosphate + N-Carbamoyl-L-aspartate (R01397, EC 2.1.3.2). Catalysed by aspartate carbamoyltransferase catalytic subunit: pyrB (THMIRHAT_04920).
3. N-Carbamoyl-L-aspartate <=> (S)-Dihydroorotate. (S)-Dihydroorotate + H2O <=> N-Carbamoyl-L-aspartate (R01993, EC 3.5.2.3). Catalysed by dihydroorotase: THMIRHAT_03210, pyrC (THMIRHAT_04910).
4. (S)-Dihydroorotate <=> Orotate. (S)-Dihydroorotate + Quinone <=> Orotate + Hydroquinone (R01868, EC 1.3.5.2). Catalysed by dihydroorotate dehydrogenase: pyrD_1 (THMIRHAT_00810). Alternatively: (S)-Dihydroorotate + NAD+ <=> Orotate + H+ + NADH (R01869, EC 1.3.1.14). Catalysed by dihydroorotate dehydrogenase (NAD+) catalytic subunit: pyrD_2 (THMIRHAT_02470).
5. Orotate + 5-Phospho-alpha-D-ribose 1-diphosphate <=> Orotidine 5'-phosphate. Orotidine 5'-phosphate + Diphosphate <=> Orotate + 5-Phospho-alpha-D-ribose 1-diphosphate (R01870, EC 2.4.2.10). Catalysed by orotate phosphoribosyltransferase: pyrE (THMIRHAT_03130).
6. Orotidine 5'-phosphate <=> UMP. Orotidine 5'-phosphate <=> UMP + CO2 (R00965, EC 4.1.1.23). Catalysed by orotidine-5'-phosphate decarboxylase: pyrF (THMIRHAT_13280).

Ubiquinone biosynthesis, prokaryotes, chorismate (+ polyprenyl-PP) => ubiquinol (module M00117, partly present)
1. Chorismate <=> 4-Hydroxybenzoate. 4-Hydroxybenzoate + Pyruvate <=> Chorismate (R01302, EC 4.1.3.40). Catalysed by chorismate lyase: ubiC (THMIRHAT_01540).
2. 4-Hydroxybenzoate + all-trans-Polyprenyl diphosphate <=> 4-Hydroxy-3-polyprenylbenzoate. all-trans-Polyprenyl diphosphate + 4-Hydroxybenzoate <=> 4-Hydroxy-3-polyprenylbenzoate + Diphosphate (R05000, EC 2.5.1.39). Catalysed by 4-hydroxybenzoate polyprenyltransferase: ubiA (THMIRHAT_01500).
3. 4-Hydroxy-3-polyprenylbenzoate <=> 2-Polyprenylphenol. Reaction R04985. No gene is listed for this step.
4. 2-Polyprenylphenol <=> 2-Polyprenyl-6-hydroxyphenol. 2-Polyprenylphenol + NADPH + H+ + Oxygen <=> 2-Polyprenyl-6-hydroxyphenol + NADP+ + H2O (R08768, EC 1.14.13.240). Catalysed by 2-polyprenylphenol 6-hydroxylase: THMIRHAT_11760.
5. 2-Polyprenyl-6-hydroxyphenol <=> 2-Polyprenyl-6-methoxyphenol. 2-Polyprenyl-6-hydroxyphenol + S-Adenosyl-L-methionine <=> 2-Polyprenyl-6-methoxyphenol + S-Adenosyl-L-homocysteine (R08769, EC 2.1.1.222). Catalysed by 2-polyprenyl-6-hydroxyphenyl methylase / 3-demethylubiquinone-9 3-methyltransferase: ubiG (THMIRHAT_13390).
6. 2-Polyprenyl-6-methoxyphenol <=> 2-Methoxy-6-all-trans-polyprenyl-1,4-benzoquinol. 2-Polyprenyl-6-methoxyphenol + Oxygen <=> 2-Methoxy-6-all-trans-polyprenyl-1,4-benzoquinol + H2O (R12658, EC 1.14.13.-). Catalysed by 2-octaprenyl-6-methoxyphenol hydroxylase: ubiH (THMIRHAT_11750).
7. 2-Methoxy-6-all-trans-polyprenyl-1,4-benzoquinol <=> 5-Methoxy-2-methyl-3-(all-trans-polyprenyl)benzene-1,4-diol. S-Adenosyl-L-methionine + 2-Methoxy-6-all-trans-polyprenyl-1,4-benzoquinol <=> S-Adenosyl-L-homocysteine + 5-Methoxy-2-methyl-3-(all-trans-polyprenyl)benzene-1,4-diol (R09737, EC 2.1.1.201). Catalysed by demethylmenaquinone methyltransferase / 2-methoxy-6-polyprenyl-1,4-benzoquinol methylase: ubiE (THMIRHAT_19470).
8. 5-Methoxy-2-methyl-3-(all-trans-polyprenyl)benzene-1,4-diol <=> 3-Demethylubiquinol. Reaction R12067. No gene is listed for this step.
9. 3-Demethylubiquinol <=> Ubiquinol. S-Adenosyl-L-methionine + 3-Demethylubiquinol <=> S-Adenosyl-L-homocysteine + Ubiquinol (R12657, EC 2.1.1.64). Catalysed by 2-polyprenyl-6-hydroxyphenyl methylase / 3-demethylubiquinone-9 3-methyltransferase: ubiG.

Pyridoxal phosphate biosynthesis, erythrose-4P => pyridoxal-P (module M00124, partly present)
1. D-Erythrose 4-phosphate <=> 4-Phospho-D-erythronate. Reaction R01825. No gene is listed for this step.
2. 4-Phospho-D-erythronate <=> 2-Oxo-3-hydroxy-4-phosphobutanoate. 4-Phospho-D-erythronate + NAD+ <=> 2-Oxo-3-hydroxy-4-phosphobutanoate + NADH + H+ (R04210, EC 1.1.1.290). Catalysed by erythronate-4-phosphate dehydrogenase: pdxB (THMIRHAT_06200).
3. 2-Oxo-3-hydroxy-4-phosphobutanoate <=> O-Phospho-4-hydroxy-L-threonine. O-Phospho-4-hydroxy-L-threonine + 2-Oxoglutarate <=> 2-Oxo-3-hydroxy-4-phosphobutanoate + L-Glutamate (R05085, EC 2.6.1.52). Catalysed by phosphoserine aminotransferase: serC (THMIRHAT_13370).
4. O-Phospho-4-hydroxy-L-threonine <=> 2-Amino-3-oxo-4-phosphonooxybutyrate. O-Phospho-4-hydroxy-L-threonine + NAD+ <=> 2-Amino-3-oxo-4-phosphonooxybutyrate + NADH + H+ (R05681, EC 1.1.1.262). Catalysed by 4-hydroxythreonine-4-phosphate dehydrogenase: pdxA (THMIRHAT_07550).
5. 2-Amino-3-oxo-4-phosphonooxybutyrate <=> 3-Amino-2-oxopropyl phosphate. 2-Amino-3-oxo-4-phosphonooxybutyrate <=> 3-Amino-2-oxopropyl phosphate + CO2 (R07406, EC 1.1.1.262). Catalysed by 4-hydroxythreonine-4-phosphate dehydrogenase: pdxA.
6. 3-Amino-2-oxopropyl phosphate <=> Pyridoxine phosphate. 3-Amino-2-oxopropyl phosphate + 1-Deoxy-D-xylulose 5-phosphate <=> Pyridoxine phosphate + Orthophosphate + 2 H2O (R05838, EC 2.6.99.2). Catalysed by pyridoxine 5-phosphate synthase: pdxJ (THMIRHAT_12230).
7. Pyridoxine phosphate <=> Pyridoxal phosphate. Pyridoxine phosphate + Oxygen <=> Hydrogen peroxide + Pyridoxal phosphate (R00278, EC 1.4.3.5). Catalysed by pyridoxamine 5'-phosphate oxidase: pdxH_1 (THMIRHAT_09120), pdxH_2 (THMIRHAT_19730).

C5 isoprenoid biosynthesis, mevalonate pathway (module M00095, partly present)
1. Acetyl-CoA <=> Acetoacetyl-CoA. Reaction R00238. No gene is listed for this step.
2. Acetoacetyl-CoA + Acetyl-CoA <=> (S)-3-Hydroxy-3-methylglutaryl-CoA. (S)-3-Hydroxy-3-methylglutaryl-CoA + CoA <=> Acetyl-CoA + H2O + Acetoacetyl-CoA (R01978, EC 2.3.3.10). Catalysed by hydroxymethylglutaryl-CoA synthase: THMIRHAT_05350.
3. (S)-3-Hydroxy-3-methylglutaryl-CoA <=> (R)-Mevalonate. (R)-Mevalonate + CoA + 2 NADP+ <=> (S)-3-Hydroxy-3-methylglutaryl-CoA + 2 NADPH + 2 H+ (R02082, EC 1.1.1.34). Catalysed by hydroxymethylglutaryl-CoA reductase (NADPH): THMIRHAT_05370.
4. (R)-Mevalonate <=> (R)-5-Phosphomevalonate. ATP + (R)-Mevalonate <=> ADP + (R)-5-Phosphomevalonate (R02245, EC 2.7.1.36). Catalysed by mevalonate kinase: THMIRHAT_05330, THMIRHAT_05340.
5. (R)-5-Phosphomevalonate <=> (R)-5-Diphosphomevalonate. Reaction R03245. No gene is listed for this step.
6. (R)-5-Diphosphomevalonate <=> Isopentenyl diphosphate. ATP + (R)-5-Diphosphomevalonate <=> ADP + Orthophosphate + Isopentenyl diphosphate + CO2 (R01121, EC 4.1.1.33). Catalysed by diphosphomevalonate decarboxylase: THMIRHAT_05320.
7. Isopentenyl diphosphate <=> Dimethylallyl diphosphate (R01123, EC 5.3.3.2). Catalysed by isopentenyl-diphosphate Delta-isomerase: fni (THMIRHAT_05360).

Pantothenate biosynthesis, valine/L-aspartate => pantothenate (module M00119, partly present)
1. L-Valine <=> 3-Methyl-2-oxobutanoic acid. Reaction R01214 (ilvE), as in step 5 of module M00019.
2. 3-Methyl-2-oxobutanoic acid <=> 2-Dehydropantoate. 5,10-Methylenetetrahydrofolate + 3-Methyl-2-oxobutanoic acid + H2O <=> Tetrahydrofolate + 2-Dehydropantoate (R01226, EC 2.1.2.11). Catalysed by 3-methyl-2-oxobutanoate hydroxymethyltransferase: panB (THMIRHAT_17870).
3. 2-Dehydropantoate <=> (R)-Pantoate. Reaction R02472. No gene is listed for this step.
4. New starting compound: L-Aspartate <=> beta-Alanine. L-Aspartate <=> beta-Alanine + CO2 (R00489, EC 4.1.1.11). Catalysed by aspartate 1-decarboxylase: panD (THMIRHAT_17830).
5. (R)-Pantoate + beta-Alanine <=> Pantothenate. ATP + (R)-Pantoate + beta-Alanine <=> AMP + Diphosphate + Pantothenate (R02473, EC 6.3.2.1). Catalysed by pantoate--beta-alanine ligase: panC (THMIRHAT_17860).

Purine degradation, xanthine => urea (module M00546, partly present)
1. Xanthine <=> Urate. Reaction R02103 (xdhA, THMIRHAT_16330), as in step 7 of module M00958.
2. Urate <=> 5-Hydroxyisourate. Reaction R02106 or R09514. No gene is listed for this step.
3. 5-Hydroxyisourate <=> 5-Hydroxy-2-oxo-4-ureido-2,5-dihydro-1H-imidazole-5-carboxylate. 5-Hydroxyisourate + H2O <=> 5-Hydroxy-2-oxo-4-ureido-2,5-dihydro-1H-imidazole-5-carboxylate (R06601, EC 3.5.2.17). Catalysed by 5-hydroxyisourate hydrolase: THMIRHAT_16310.
4. 5-Hydroxy-2-oxo-4-ureido-2,5-dihydro-1H-imidazole-5-carboxylate <=> (S)-Allantoin. 5-Hydroxy-2-oxo-4-ureido-2,5-dihydro-1H-imidazole-5-carboxylate <=> (S)-Allantoin + CO2 (R06604, EC 4.1.1.97). Catalysed by 2-oxo-4-hydroxy-4-carboxy-5-ureidoimidazoline decarboxylase: THMIRHAT_16240.
5. (S)-Allantoin <=> Allantoate. (S)-Allantoin + H2O <=> Allantoate (R02425, EC 3.5.2.5). Catalysed by allantoinase: THMIRHAT_16280.
6. Allantoate <=> Urea. Reaction R02422. No gene is listed for this step.

Tyrosine biosynthesis, chorismate => HPP => tyrosine (module M00025, partly present)
1. Chorismate <=> Prephenate (R01715, EC 5.4.99.5). Catalysed by chorismate mutase / prephenate dehydratase: pheA (THMIRHAT_13360).
2. Prephenate <=> 3-(4-Hydroxyphenyl)pyruvate. Prephenate + NAD+ <=> 3-(4-Hydroxyphenyl)pyruvate + CO2 + NADH + H+ (R01728, EC 1.3.1.12). Catalysed by prephenate dehydrogenase: THMIRHAT_13340; cyclohexadieny/prephenate dehydrogenase / 3-phosphoshikimate 1-carboxyvinyltransferase: THMIRHAT_13330.
3. 3-(4-Hydroxyphenyl)pyruvate <=> L-Tyrosine. L-Tyrosine + 2-Oxoglutarate <=> 3-(4-Hydroxyphenyl)pyruvate + L-Glutamate (R00734, EC 2.6.1.1, 2.6.1.9). Catalysed by aspartate aminotransferase: aatA (THMIRHAT_05160); histidinol-phosphate aminotransferase: hisC1, hisC2.

Isoleucine biosynthesis, pyruvate => 2-oxobutanoate (module M00535, partly present)
1. Pyruvate <=> (R)-2-Methylmalate. Reaction R07399. No gene is listed for this step.
2. (R)-2-Methylmalate <=> 2-Methylmaleate. (R)-2-Methylmalate <=> 2-Methylmaleate + H2O (R03896, EC 4.2.1.35). Catalysed by 3-isopropylmalate/(R)-2-methylmalate dehydratase large subunit: leuC; 3-isopropylmalate/(R)-2-methylmalate dehydratase small subunit: leuD.
3. 2-Methylmaleate <=> D-erythro-3-Methylmalate. 2-Methylmaleate + H2O <=> D-erythro-3-Methylmalate (R03898, EC 4.2.1.35). Catalysed by 3-isopropylmalate/(R)-2-methylmalate dehydratase large subunit: leuC; 3-isopropylmalate/(R)-2-methylmalate dehydratase small subunit: leuD.
4. D-erythro-3-Methylmalate <=> 2-Oxobutanoate. 2-Oxobutanoate + CO2 + NADH + H+ <=> D-erythro-3-Methylmalate + NAD+ (R00994, EC 1.1.1.85). Catalysed by 3-isopropylmalate dehydrogenase: leuB.

Assimilatory nitrate reduction, nitrate => ammonia (module M00531, partly present)
1. Nitrate <=> Nitrite. Nitrite + Acceptor + H2O <=> Nitrate + Reduced acceptor (R00798, EC 1.7.99.-). Catalysed by assimilatory nitrate reductase catalytic subunit: THMIRHAT_14790.
2. Nitrite <=> Ammonia. Ammonia + 3 NAD+ + 2 H2O <=> Nitrite + 3 NADH + 3 H+ (R00787, EC 1.7.1.15, 1.7.1.4). Catalysed by nitrite reductase (NADH) large subunit: THMIRHAT_14820; nitrite reductase (NADH) small subunit: THMIRHAT_14810; nitrite reductase [NAD(P)H] large subunit: THMIRHAT_14830. Alternatively: Ammonia + 3 NADP+ + 2 H2O <=> Nitrite + 3 NADPH + 3 H+ (R00789, EC 1.7.1.4). Catalysed by nitrite reductase [NAD(P)H] large subunit: THMIRHAT_14830.

Cysteine biosynthesis, methionine => cysteine (module M00609, partly present)
1. L-Methionine <=> S-Adenosyl-L-methionine. Orthophosphate + Diphosphate + S-Adenosyl-L-methionine <=> ATP + L-Methionine + H2O (R00177, EC 2.5.1.6). Catalysed by S-adenosylmethionine synthetase: metK (THMIRHAT_05440).
2. S-Adenosyl-L-methionine <=> S-Adenosyl-L-homocysteine. Reaction R10404. No gene is listed for this step.
3. S-Adenosyl-L-homocysteine <=> S-Ribosyl-L-homocysteine. S-Adenosyl-L-homocysteine + H2O <=> S-Ribosyl-L-homocysteine + Adenine (R00194, EC 3.2.2.9). Catalysed by adenosylhomocysteine nucleosidase: mtnN (THMIRHAT_22090).
4. S-Ribosyl-L-homocysteine <=> L-Homocysteine. S-Ribosyl-L-homocysteine <=> (S)-4,5-Dihydroxypentane-2,3-dione + L-Homocysteine (R01291, EC 4.4.1.21). Catalysed by S-ribosylhomocysteine lyase: luxS (THMIRHAT_22080).
5. L-Homocysteine <=> L-Cystathionine. Reaction R10305. No gene is listed for this step.
6. L-Cystathionine <=> L-Cysteine. Reaction R01001. No gene is listed for this step.

GDP-D-Rha4N biosynthesis, Fru-6P => GDP-D-Rha4N (module M01006, partly present)
1. D-Fructose 6-phosphate <=> D-Mannose 6-phosphate. Reaction R00772. No gene is listed for this step.
2. D-Mannose 6-phosphate <=> D-Mannose 1-phosphate (R01818, EC 5.4.2.8). Catalysed by phosphomannomutase: manB (THMIRHAT_22450); phosphomannomutase / phosphoglucomutase: algC (THMIRHAT_03030).
3. D-Mannose 1-phosphate <=> GDP-mannose. GTP + D-Mannose 1-phosphate <=> Diphosphate + GDP-mannose (R00885, EC 2.7.7.13). Catalysed by mannose-1-phosphate guanylyltransferase: xanB (THMIRHAT_22440).
4. GDP-mannose <=> GDP-4-dehydro-6-deoxy-D-mannose. Reaction R00888 (gmd), as in step 1 of module M01016.
5. GDP-4-dehydro-6-deoxy-D-mannose <=> GDP-4-amino-4,6-dideoxy-alpha-D-mannose. Reaction R10460. No gene is listed for this step.

CMP-Pse5Ac7Ac biosynthesis, UDP-GlcNAc => CMP-Pse5Ac7Ac (module M01007, partly present)
1. UDP-N-acetyl-alpha-D-glucosamine <=> UDP-2-acetamido-2,6-dideoxy-beta-L-arabino-hexos-4-ulose. UDP-N-acetyl-alpha-D-glucosamine <=> UDP-2-acetamido-2,6-dideoxy-beta-L-arabino-hexos-4-ulose + H2O (R09697, EC 4.2.1.115). Catalysed by UDP-N-acetylglucosamine 4,6-dehydratase: pseB (THMIRHAT_08270).
2. UDP-2-acetamido-2,6-dideoxy-beta-L-arabino-hexos-4-ulose <=> UDP-4-amino-4,6-dideoxy-N-acetyl-beta-L-altrosamine. Reaction R09825. No gene is listed for this step.
3. UDP-4-amino-4,6-dideoxy-N-acetyl-beta-L-altrosamine <=> UDP-2,4-bis(acetamido)-2,4,6-trideoxy-beta-L-altropyranose. Reaction R09842. No gene is listed for this step.
4. UDP-2,4-bis(acetamido)-2,4,6-trideoxy-beta-L-altropyranose <=> 2,4-Bis(acetamido)-2,4,6-trideoxy-beta-L-altropyranose. UDP-2,4-bis(acetamido)-2,4,6-trideoxy-beta-L-altropyranose + H2O <=> 2,4-Bis(acetamido)-2,4,6-trideoxy-beta-L-altropyranose + UDP (R09834, EC 3.6.1.57). Catalysed by UDP-2,4-diacetamido-2,4,6-trideoxy-beta-L-altropyranose hydrolase: rkpO (THMIRHAT_08330).
5. 2,4-Bis(acetamido)-2,4,6-trideoxy-beta-L-altropyranose <=> Pseudaminic acid. Reaction R09841. No gene is listed for this step.
6. Pseudaminic acid <=> CMP-pseudaminic acid. Pseudaminic acid + CTP <=> CMP-pseudaminic acid + Diphosphate (R09843, EC 2.7.7.81). Catalysed by pseudaminic acid cytidylyltransferase: THMIRHAT_08310.

Serine biosynthesis, glycerate-3P => serine (module M00020, partly present)
1. 3-Phospho-D-glycerate <=> 3-Phosphonooxypyruvate. Reaction R01513. No gene is listed for this step.
2. 3-Phosphonooxypyruvate <=> O-Phospho-L-serine. O-Phospho-L-serine + 2-Oxoglutarate <=> 3-Phosphonooxypyruvate + L-Glutamate (R04173, EC 2.6.1.52). Catalysed by phosphoserine aminotransferase: serC.
3. O-Phospho-L-serine <=> L-Serine. O-Phospho-L-serine + H2O <=> L-Serine + Orthophosphate (R00582, EC 3.1.3.3). Catalysed by phosphoserine phosphatase: THMIRHAT_07800.

Polyamine biosynthesis, arginine => agmatine => putrescine => spermidine (module M00133, partly present)
1. L-Arginine <=> Agmatine. Reaction R00566. No gene is listed for this step.
2. Agmatine <=> Putrescine. Reaction R01157. No gene is listed for this step.
3. New starting compound: S-Adenosyl-L-methionine <=> S-Adenosylmethioninamine. S-Adenosyl-L-methionine + H+ <=> S-Adenosylmethioninamine + CO2 (R00178, EC 4.1.1.50). Catalysed by S-adenosylmethionine decarboxylase: speH (THMIRHAT_04330).
4. S-Adenosylmethioninamine + Putrescine <=> Spermidine. S-Adenosylmethioninamine + Putrescine <=> 5'-Methylthioadenosine + Spermidine (R01920, EC 2.5.1.16). Catalysed by spermidine synthase: speE (THMIRHAT_04340), THMIRHAT_18940.

Glycogen degradation, glycogen => glucose-6P (module M00855, partly present)
1. Starch <=> D-Glucose 1-phosphate. Starch + Orthophosphate <=> Amylose + D-Glucose 1-phosphate (R02111, EC 2.4.1.1). Catalysed by glycogen phosphorylase: glgP (THMIRHAT_05960); 4-alpha-glucanotransferase: THMIRHAT_05930.
2. D-Glucose 1-phosphate <=> D-Glucose 6-phosphate (R08639, EC 5.4.2.2). Catalysed by phosphoglucomutase: pgm (THMIRHAT_21590); phosphomannomutase / phosphoglucomutase: algC.

GDP-DDmanHep biosynthesis, sedoheptulose-7P => GDP-DDmanHep (module M01028, partly present)
1. Sedoheptulose 7-phosphate <=> D-glycero-alpha-D-manno-Heptose 7-phosphate (R09769, EC 5.3.1.28). Catalysed by D-sedoheptulose 7-phosphate isomerase: gmhA.
2. D-glycero-alpha-D-manno-Heptose 7-phosphate <=> D-glycero-alpha-D-manno-Heptose 1,7-bisphosphate. Reaction R09770. No gene is listed for this step.
3. D-glycero-alpha-D-manno-Heptose 1,7-bisphosphate <=> D-glycero-alpha-D-manno-Heptose 1-phosphate. D-glycero-alpha-D-manno-Heptose 1,7-bisphosphate + H2O <=> D-glycero-alpha-D-manno-Heptose 1-phosphate + Orthophosphate (R09771, EC 3.1.3.83). Catalysed by D-glycero-D-manno-heptose 1,7-bisphosphate phosphatase: gmhB.
4. D-glycero-alpha-D-manno-Heptose 1-phosphate <=> GDP-D-glycero-alpha-D-manno-heptose. Reaction R09772. No gene is listed for this step.

Further reactions
  2-Oxoglutarate <=> L-Glutamate. L-Glutamate + NADP+ + H2O <=> 2-Oxoglutarate + Ammonia + NADPH + H+ (R00248, EC 1.4.1.13). Catalysed by glutamate synthase (NADPH) large chain: gltB (THMIRHAT_02400); glutamate synthase (NADPH) small chain: gltD (THMIRHAT_02390).
  5'-Methylthioadenosine <=> 5-Methylthio-D-ribose. 5'-Methylthioadenosine + H2O <=> Adenine + 5-Methylthio-D-ribose (R01401, EC 3.2.2.9). Catalysed by adenosylhomocysteine nucleosidase: mtnN.
  5'-Methylthioadenosine <=> S-Methyl-5-thio-D-ribose 1-phosphate. 5'-Methylthioadenosine + Orthophosphate <=> Adenine + S-Methyl-5-thio-D-ribose 1-phosphate (R01402, EC 2.4.2.28). Catalysed by purine-nucleoside/S-methyl-5'-thioadenosine phosphorylase / adenosine deaminase: THMIRHAT_11310.
  5-Oxopentanoate <=> Glutarate. 5-Oxopentanoate + NAD+ + H2O <=> Glutarate + NADH + H+ (R02401, EC 1.2.1.20). Catalysed by succinate-semialdehyde dehydrogenase / glutarate-semialdehyde dehydrogenase: THMIRHAT_03230.
  L-Serine <=> Hydroxypyruvate. L-Serine + Glyoxylate <=> Hydroxypyruvate + Glycine (R00588, EC 2.6.1.45). Catalysed by alanine-glyoxylate transaminase / serine-glyoxylate transaminase / serine-pyruvate transaminase: agxT (THMIRHAT_21780).
  D-Glycerate <=> 2-Phospho-D-glycerate. D-Glycerate + ATP <=> 2-Phospho-D-glycerate + ADP (R08572, EC 2.7.1.165). Catalysed by glycerate 2-kinase: THMIRHAT_14550.
  alpha-D-Glucose 6-phosphate <=> beta-D-Glucose 6-phosphate (R02739, EC 5.1.3.15, 5.3.1.9). Catalysed by glucose-6-phosphate 1-epimerase: THMIRHAT_01720; glucose-6-phosphate isomerase: pgi.
  D-Ribulose 1,5-bisphosphate <=> 2-Phosphoglycolate + 3-Phospho-D-glycerate. D-Ribulose 1,5-bisphosphate + Oxygen <=> 3-Phospho-D-glycerate + 2-Phosphoglycolate (R03140, EC 4.1.1.39). Catalysed by ribulose-bisphosphate carboxylase large chain: cbbL_1, cbbM, cbbL_2; ribulose-bisphosphate carboxylase small chain: rbcS_1, rbcS_2.
  2-Phosphoglycolate <=> Glycolate. 2-Phosphoglycolate + H2O <=> Glycolate + Orthophosphate (R01334, EC 3.1.3.18). Catalysed by phosphoglycolate phosphatase: gph1 (THMIRHAT_04280), THMIRHAT_15640.
  Glycolate + Oxygen <=> Glyoxylate + Hydrogen peroxide (R00475, EC 1.1.3.15). Catalysed by glycolate dehydrogenase FAD-linked subunit: THMIRHAT_21790; glycolate dehydrogenase FAD-binding subunit: glcE (THMIRHAT_21800); glycolate dehydrogenase iron-sulfur subunit: THMIRHAT_21810.
  Glyoxylate + L-Glutamate <=> 2-Oxoglutarate + Glycine. Glycine + 2-Oxoglutarate <=> Glyoxylate + L-Glutamate (R00372, EC 2.6.1.44). Catalysed by alanine-glyoxylate transaminase / serine-glyoxylate transaminase / serine-pyruvate transaminase: agxT.
  Glyoxylate <=> Glycine. L-Alanine + Glyoxylate <=> Pyruvate + Glycine (R00369, EC 2.6.1.44). Catalysed by alanine-glyoxylate transaminase / serine-glyoxylate transaminase / serine-pyruvate transaminase: agxT.
  Glycine <=> Ammonia. Glycine + Tetrahydrofolate + NAD+ <=> 5,10-Methylenetetrahydrofolate + Ammonia + CO2 + NADH + H+ (R01221, EC 1.4.1.27). Catalysed by dihydrolipoyl dehydrogenase: lpdA, THMIRHAT_17460; glycine cleavage system H protein: gcvH (THMIRHAT_03470).
  Uridine <=> alpha-D-Ribose 1-phosphate. Uridine + Orthophosphate <=> Uracil + alpha-D-Ribose 1-phosphate (R01876, EC 2.4.2.2). Catalysed by purine/pyrimidine-nucleoside phosphorylase: THMIRHAT_17540.
  Thiamin monophosphate <=> Thiamin diphosphate. ATP + Thiamin monophosphate <=> ADP + Thiamin diphosphate (R00617, EC 2.7.4.16). Catalysed by thiamine-monophosphate kinase: thiL (THMIRHAT_10280).
  1,4-Dihydroxy-2-naphthoate + all-trans-Polyprenyl diphosphate <=> Demethylmenaquinol. all-trans-Polyprenyl diphosphate + 1,4-Dihydroxy-2-naphthoate <=> Demethylmenaquinol + Diphosphate + CO2 (R10757, EC 2.5.1.74). Catalysed by 1,4-dihydroxy-2-naphthoate polyprenyltransferase: menA (THMIRHAT_13620).
  Demethylmenaquinol <=> Menaquinol. Demethylmenaquinol + S-Adenosyl-L-methionine <=> Menaquinol + S-Adenosyl-L-homocysteine (R09736, EC 2.1.1.163). Catalysed by demethylmenaquinone methyltransferase / 2-methoxy-6-polyprenyl-1,4-benzoquinol methylase: ubiE.
  UDP-glucose <=> UDP-glucuronate. UDP-glucose + H2O + 2 NAD+ <=> UDP-glucuronate + 2 NADH + 2 H+ (R00286, EC 1.1.1.22). Catalysed by UDPglucose 6-dehydrogenase: THMIRHAT_07040.
  Cob(II)yrinate a,c diamide <=> Adenosyl cobyrinate a,c diamide. 2 ATP + 2 Cob(II)yrinate a,c diamide + [Reduced NADPH---hemoprotein reductase] <=> 2 Triphosphate + 2 Adenosyl cobyrinate a,c diamide + [Oxidized NADPH---hemoprotein reductase] (R12184, EC 2.5.1.17). Catalysed by cob(I)alamin adenosyltransferase: cobO (THMIRHAT_13740).
  Adenosyl cobyrinate a,c diamide <=> Adenosyl cobyrinate hexaamide. Adenosyl cobyrinate a,c diamide + 4 L-Glutamine + 4 ATP + 4 H2O <=> Adenosyl cobyrinate hexaamide + 4 L-Glutamate + 4 Orthophosphate + 4 ADP (R05225, EC 6.3.5.10). Catalysed by adenosylcobyric acid synthase: THMIRHAT_13710.
  Coproporphyrin III <=> Fe-coproporphyrin III. Fe-coproporphyrin III + 2 H+ <=> Coproporphyrin III + Fe2+ (R11329, EC 4.99.1.9). Catalysed by protoporphyrin/coproporphyrin ferrochelatase: hemH2.
  Oxaloacetate + Propanoyl-CoA <=> 2-Methylcitrate. 2-Methylcitrate + CoA <=> Propanoyl-CoA + Oxaloacetate + H2O (R00931, EC 2.3.3.5). Catalysed by 2-methylcitrate synthase: THMIRHAT_19860.
  (Z)-But-2-ene-1,2,3-tricarboxylate <=> (2S,3R)-3-Hydroxybutane-1,2,3-tricarboxylate. (2S,3R)-3-Hydroxybutane-1,2,3-tricarboxylate <=> (Z)-But-2-ene-1,2,3-tricarboxylate + H2O (R04425, EC 4.2.1.99). Catalysed by aconitate hydratase 2 / 2-methylisocitrate dehydratase: THMIRHAT_14090.
  L-Leucine <=> 4-Methyl-2-oxopentanoate. L-Leucine + 2-Oxoglutarate <=> 4-Methyl-2-oxopentanoate + L-Glutamate (R01090, EC 2.6.1.42). Catalysed by branched-chain amino acid aminotransferase: ilvE.
  Oxaloacetate <=> L-Aspartate. L-Aspartate + 2-Oxoglutarate <=> Oxaloacetate + L-Glutamate (R00355, EC 2.6.1.1). Catalysed by aspartate aminotransferase: aatA.
  Anthraniloyl-CoA <=> 2-Methylquinolin-4-ol. Anthraniloyl-CoA + 2 Malonyl-CoA <=> 2-Methylquinolin-4-ol + 3 CO2 + 3 CoA (R12049, EC 2.3.1.-). Catalysed by acyl carrier protein: acpP (THMIRHAT_15560).
  Indoleglycerol phosphate <=> Indole. Indoleglycerol phosphate <=> Indole + D-Glyceraldehyde 3-phosphate (R02340, EC 4.2.1.20). Catalysed by tryptophan synthase alpha chain: trpA; tryptophan synthase beta chain: trpB.
  Acetate <=> Acetyl-CoA. ATP + Acetate + CoA <=> AMP + Diphosphate + Acetyl-CoA (R00235, EC 6.2.1.1). Catalysed by acetyl-CoA synthetase: acsA (THMIRHAT_13560).
  5,10-Methylenetetrahydrofolate <=> 5-Methyltetrahydrofolate. 5-Methyltetrahydrofolate + NAD+ <=> 5,10-Methylenetetrahydrofolate + NADH + H+ (R07168, EC 1.5.1.54). Catalysed by methylenetetrahydrofolate reductase (NADH): metF (THMIRHAT_05430).
  Thiamin monophosphate <=> Thiamine. Thiamin monophosphate + H2O <=> Thiamine + Orthophosphate (R02135, EC 3.1.3.100). Catalysed by ribosome biogenesis GTPase / thiamine phosphate phosphatase: rsgA (THMIRHAT_18120).
  L-Threonine <=> 2-Oxobutanoate. L-Threonine <=> 2-Oxobutanoate + Ammonia (R00996, EC 4.3.1.19). Catalysed by threonine dehydratase: ilvA2 (THMIRHAT_11700).
  7,8-Dihydroneopterin 3'-triphosphate <=> 6-Pyruvoyltetrahydropterin. 7,8-Dihydroneopterin 3'-triphosphate <=> 6-Pyruvoyltetrahydropterin + Triphosphate (R04286, EC 4.2.3.12). Catalysed by 6-pyruvoyltetrahydropterin/6-carboxytetrahydropterin synthase: THMIRHAT_10330.
